1950623.0 (lanl/friendlyNets): Methane metabolism
Organism: Bacteroidales bacterium UBA5342
4 reactions and 5 genes.
The model file names no subsystems; reactions are grouped by the subsystem or pathway that their identifiers have in BiGG, VMH, KEGG or MetaCyc, so a group may be only a fragment of its pathway.

1. ATP:D-fructose-6-phosphate 1-phosphotransferase, EC 2.7.1.11
   D-fructose-6-phosphate + ATP → D-fructose-1,6-bisphosphate + ADP + H+  (cytosol)
   Genes: MDA3823722.1 or MDA3821417.1 or MDA3822058.1

2. D-fructose-1,6-bisphosphate D-glyceraldehyde-3-phosphate-lyase (glycerone-phosphate-forming), EC 4.1.2.13
   D-fructose-1,6-bisphosphate ⇌ Glycerone-phosphate + Glyceraldehyde3-phosphate  (cytosol)
   Genes: MDA3823259.1

3. (2R)-O-phospho-3-sulfolactate sulfo-lyase, EC 4.4.1.19
   Phosphoenolpyruvate + Sulfite → (2R)-Phosphosulfolactate  (cytosol)
   Genes: MDA3821721.1

4. S-(hydroxymethyl)glutathione synthase, EC 4.4.1.22
   Formaldehyde + GSH ⇌ S-(Hydroxymethyl)glutathione  (cytosol)

Genes: MDA3823722.1, MDA3821417.1, MDA3822058.1, MDA3823259.1, MDA3821721.1